Phospholipid Biosynthesis CL(14:0/19:0cycw7/14:0/19:0cycw7) (SMP0634274)

Organism: Escherichia coli O113:H21
Category: Metabolite Pathway / Metabolic

Description
Phospholipids are membrane components in E. coli. The major phospholipids of E. coli are phosphatidylethanolamine, phosphatidylglycerol, and cardiolipin. All phospholipids contain sn-glycerol-3-phosphate esterified with fatty acids at the sn-1 and sn-2 positions. The reaction starts from a glycerone phosphate (dihydroxyacetone phosphate) produced in glycolysis. The glycerone phosphate is transformed into an sn-glycerol 3-phosphate (glycerol 3 phosphate) by NADPH-driven glycerol-3-phosphate dehydrogenase. sn-Glycerol 3-phosphate is transformed to a 1-acyl-sn-glycerol 3-phosphate (lysophosphatidic acid). This can be achieved by an sn-glycerol-3-phosphate acyltransferase that interacts either with a long-chain acyl-CoA or with an acyl-[acp]. The 1-acyl-sn-glycerol 3-phosphate is transformed into a 1,2-diacyl-sn-glycerol 3-phosphate (phosphatidic acid) through a 1-acylglycerol-3-phosphate O-acyltransferase. This compound is then converted into a CPD-diacylglycerol through a CTP phosphatidate cytididyltransferase. CPD-diacylglycerol can be transformed either into an L-1-phosphatidylserine or an L-1-phosphatidylglycerol-phosphate through a phosphatidylserine synthase or a phosphatidylglycerophosphate synthase, respectively. The L-1-phosphatidylserine transforms into L-1-phosphatidylethanolamine through a phosphatidylserine decarboxylase. On the other hand, L-1-phosphatidylglycerol-phosphate gets transformed into an L-1-phosphatidyl-glycerol through a phosphatidylglycerophosphatase. These 2 products combine to produce a cardiolipin and an ethanolamine. The L-1 phosphatidyl-glycerol can also interact with cardiolipin synthase resulting in a glycerol and a cardiolipin.

References
PMID 8041620, PMID 9278503, PMID 16738553, PMID 10074094, PMID 6251087, PMID 6997313, PMID 1557036, PMID 2995358, PMID 2002065, PMID 9205837, PMID 3042771, PMID 7610040, PMID 3003065, PMID 8195097, PMID 9097040, PMID 2846511, PMID 8940025